Toluene degradation in Desulfobacca acetoxidans (strain ATCC 700848 / DSM 11109 / ASRB2)
Subsystem of Path2Models BMID000000140546, a genome-scale metabolic model of Desulfobacca acetoxidans (strain ATCC 700848 / DSM 11109 / ASRB2). It holds 2 reactions and 3 genes.
The model assigns no subsystems; reactions are grouped by the KEGG pathway of their KEGG reaction, so a group may be only a fragment of its pathway. Arrows are two-way because the pipeline did not curate directions.

reaction | equation | compartment | EC | gene rule | PMID
Toluene,NADPH:oxogen oxidoreductase (3-hydroxylating) | H2O + 3-phenylphenol + NADP(+) <=> H(+) + dioxygen + NADPH + toluene | intracellular | 1.14.13.- | Desac_2134 | -
R05599 | H2O + (E)-2-benzylidenesuccinyl-CoA(5-) <=> 2-carboxymethyl-3-hydroxyphenylpropionyl-CoA | intracellular | 4.2.1.- | MetaCyc_GHK9_1613_MONOMER or MetaCyc_GHK9_2902_MONOMER | -